PlantCoreMetabolism v1.3.0 (cropsinsilico/ODE_FBA_Photosynthesis2021): formylTHFbiosynthesisII
Organism: an organism or community that the file does not name
12 reactions and 21 genes.

- HOMO-CYS + 5-METHYL-THF -> Tetrahydrofolate + L-Methionine in the plastid. HOMOCYSMETB12-RXN:5-methyltetrahydrofolate--homocysteine S-methyltransferase (EC 2.1.1.13), no gene assigned.
- 0.4 H+ [plastid] + Tetrahydrofolate [plastid] + Formate [plastid] + 0.1 aATP [plastid] + 0.9 ATP [plastid] -> 0.8 ADP [plastid] + 0.7 Pi [cytoplasm] + 0.3 aPi [cytoplasm] + 0.2 aADP [plastid] + 10-FORMYL-THF [plastid]. FORMATETHFLIG-RXN:Formate--tetrahydrofolate ligase (EC 6.3.4.3), no gene assigned.
- L-Serine + Tetrahydrofolate <-> Glycine + H2O + METHYLENE-THF in the plastid. GLYOHMETRANS-RXN:NIL (EC 2.1.2.1), encoded by Glyma.15G090000 or Glyma.15G089900 or Glyma.12G170300 or Glyma.12G159200 or Glyma.06G107800 or Glyma.13G077700.
- HOMO-CYS + 5-METHYL-THF -> L-Methionine + Tetrahydrofolate in the cytoplasm. HOMOCYSMETB12-RXN:5-methyltetrahydrofolate--homocysteine S-methyltransferase (EC 2.1.1.13), no gene assigned.
- Tetrahydrofolate + L-Serine <-> Glycine + H2O + METHYLENE-THF in the cytoplasm. GLYOHMETRANS-RXN:NIL (EC 2.1.2.1), encoded by Glyma.15G090000 or Glyma.15G089900 or Glyma.12G170300 or Glyma.04G254300 or Glyma.12G159200 or Glyma.16G108100 or Glyma.13G077700.
- NADH + H+ + METHYLENE-THF -> 5-METHYL-THF + NAD in the cytoplasm. 1.5.1.20-RXN:Methylenetetrahydrofolate reductase (NADPH), no gene assigned.
- METHYLENE-THF + NADP -> 5-10-METHENYL-THF + NADPH in the cytoplasm. METHYLENETHFDEHYDROG-NADP-RXN:Methylenetetrahydrofolate dehydrogenase (NADP+) (EC 1.5.1.5), encoded by Glyma.03G065800.
- H2O + 5-10-METHENYL-THF -> 10-FORMYL-THF + H+ in the cytoplasm. METHENYLTHFCYCLOHYDRO-RXN:Methenyltetrahydrofolate cyclohydrolase (EC 3.5.4.9), encoded by Glyma.03G065800 or Glyma.03G065800.
- NADPH + Dihydrofolate + H+ -> Tetrahydrofolate + NADP in the mitochondrion. DIHYDROFOLATEREDUCT-RXN:Dihydrofolate reductase (EC 1.5.1.3), encoded by Glyma.02G211600 or Glyma.04G010800.
- Tetrahydrofolate + L-Serine <-> METHYLENE-THF + H2O + Glycine in the mitochondrion. GLYOHMETRANS-RXN:NIL (EC 2.1.2.1), encoded by Glyma.15G090000 or Glyma.15G089900 or Glyma.12G159200 or Glyma.09G202000 or Glyma.08G274400 or Glyma.02G217100 or Glyma.13G084900 or Glyma.18G150000 or Glyma.13G077700 or Glyma.03G112900.
- Tetrahydrofolate + NAD + Glycine -> CARBON-DIOXIDE + NADH + NH3 + METHYLENE-THF in the mitochondrion. GCVMULTI-RXN:NIL, encoded by Glyma.07G221300 or Glyma.07G203500 or Glyma.20G019600 or Glyma.20G019700.
- METHYLENE-THF + dUMP -> dTMP + Dihydrofolate in the mitochondrion. THYMIDYLATESYN-RXN:Thymidylate synthase (EC 2.1.1.45), encoded by Glyma.04G010800.

Genes: Glyma.02G211600, Glyma.04G010800, Glyma.15G090000, Glyma.15G089900, Glyma.12G170300, Glyma.04G254300, Glyma.12G159200, Glyma.16G108100, Glyma.13G077700, Glyma.09G202000, Glyma.08G274400, Glyma.02G217100, Glyma.13G084900, Glyma.18G150000, Glyma.03G112900, Glyma.06G107800, Glyma.07G221300, Glyma.07G203500, Glyma.20G019600, Glyma.20G019700, Glyma.03G065800